androgen biosynthesis in an organism or community that the file does not name
Subsystem of Fischerella-sp-NIES-3754 (paromita98/RECONSTRUCTION-OF-GENOME-SCALE-METABOLIC-MODEL), a genome-scale metabolic model of an organism or community that the file does not name. It holds 28 reactions and 1 gene.

- NADP + Testosterone ⇌ H+ + NADPH + Androstenedione in the cytosol. Testosterone:NADP+ 17-oxidoreductase (EC 1.1.1.64), encoded by NZ_AP017305_1_720028_720801.
- NAD + DHA ⇌ H+ + NADH + Androstenedione in the cytosol. 3beta-Hydroxyandrost-5-en-17-one:NAD+ 3-oxidoreductase/delta5-delta-4 isomerase (EC 1.1.1.145), no gene assigned.
- NADP + DHA ⇌ H+ + NADPH + Androstenedione in the cytosol. 3beta-Hydroxyandrost-5-en-17-one:NADP+ 3-oxidoreductase (EC 1.1.1.145), no gene assigned.
- 17alpha-Hydroxyprogesterone ⇌ Acetaldehyde + Androstenedione in the cytosol. 17alpha-Hydroxyprogesterone acetaldehyde-lyase (EC 1.14.14.32, 4.1.2.30), no gene assigned.
- 17alpha-Hydroxypregnenolone ⇌ Acetaldehyde + DHA in the cytosol. 17alpha-Hydroxypregnenolone acetaldehyde-lyase (EC 1.14.14.32, 4.1.2.30), no gene assigned.
- NAD + Pregnenolone ⇌ H+ + NADH + Progesterone in the cytosol. Pregnenolone:NAD+ 3-oxidoreductase (EC 1.1.1.145), no gene assigned.
- H+ + NADPH + Progesterone → NADP + 5alpha-Pregnane-3,20-dione in the cytosol. 5alpha-pregnane-3,20-dione:NADP+ 5-oxidoreductase (EC 1.3.1.22, 1.3.1.4, 1.3.1.30), no gene assigned.
- NADP + Pregnenolone ⇌ H+ + NADPH + Progesterone in the cytosol. Pregnenolone:NADP+ 3-oxidoreductase (EC 1.1.1.145), no gene assigned.
- H+ + NADH + Testosterone ⇌ NAD + Androstenediol in the cytosol. Testosterone delta5-delat4-isomerase (EC 1.1.1.145), no gene assigned.
- H+ + NADPH + Testosterone ⇌ NADP + Androstenediol in the cytosol. Testosterone delta5-delat4-isomerase (EC 1.1.1.145), no gene assigned.
- H+ + NADPH + Cholestenone → NADP + 5alpha-Cholestan-3-one in the cytosol. 5alpha-cholestan-3-one:NADP+ delta4-oxidoreductase (EC 1.3.1.22, 1.3.1.4, 1.3.1.30), no gene assigned.
- H+ + NADH + Cortisol ⇌ NAD + 11beta,17alpha,21-Trihydroxypregnenolone in the cytosol. Cortisol delta5-delat4-isomerase (EC 1.1.1.145), no gene assigned.
- H+ + NADPH + Cortisol ⇌ NADP + 11beta,17alpha,21-Trihydroxypregnenolone in the cytosol. Cortisol delta5-delat4-isomerase (EC 1.1.1.145), no gene assigned.
- H+ + NADPH + Cortisone → NADP + 4,5alpha-Dihydrocortisone in the cytosol. 4,5alpha-dihydrocortisone:NADP+ delta4-oxidoreductase (EC 1.3.1.22, 1.3.1.4, 1.3.1.30), no gene assigned.
- NAD + 3beta-Hydroxy-delta5-steroid ⇌ H+ + NADH + 3-Oxo-delta5-steroid in the cytosol. 3beta-Hydroxy-delta5-steroid:NAD+ 3-oxidoreductase (EC 1.1.1.145), no gene assigned.
- 3-Oxo-delta5-steroid ⇌ 3-Oxo-delta4-steroid in the cytosol. 3-Oxo-delta5-steroid delta5-delat4-isomerase (EC 5.3.3.1), no gene assigned.
- NAD + 17alpha-Hydroxypregnenolone ⇌ H+ + NADH + 17alpha-Hydroxyprogesterone in the cytosol. 17alpha-Hydroxypregnenolone:NAD+ 3-oxidoreductase (EC 1.1.1.145), no gene assigned.
- NADP + 17alpha-Hydroxypregnenolone ⇌ H+ + NADPH + 17alpha-Hydroxyprogesterone in the cytosol. 17alpha-Hydroxypregnenolone:NADP+ 3-oxidoreductase (EC 1.1.1.145), no gene assigned.
- O2 + NADPH + 17alpha-Hydroxypregnenolone → H2O + NADP + Acetate + DHA in the cytosol. 3beta-Hydroxyandrost-5-en-17-one acetaldehyde-lyase (EC 1.14.14.32, 4.1.2.30), no gene assigned.
- NAD + 21-Hydroxypregnenolone ⇌ H+ + NADH + DOC in the cytosol. 21-Hydroxypregnenolone:NAD+ 3-oxidoreductase (EC 1.1.1.145), no gene assigned.
- NADP + 21-Hydroxypregnenolone ⇌ H+ + NADPH + DOC in the cytosol. 21-Hydroxypregnenolone:NADP+ 3-oxidoreductase (EC 1.1.1.145), no gene assigned.
- H+ + NADPH + DOC → NADP + Allopregnane-21-ol-3,20-dione in the cytosol. 5alpha-Dihydrodeoxycorticosterone:NADP+ 5-oxidoreductase (EC 1.3.1.22, 1.3.1.4, 1.3.1.30), no gene assigned.
- H+ + NADH + 4-Androsten-16alpha-ol-3,17-dione ⇌ NAD + 16alpha-Hydroxydehydroepiandrosterone in the cytosol. 16alpha-Hydroxyandrost-4-ene-3,17-dione delta5-delat4-isomerase (EC 1.1.1.145), no gene assigned.
- H+ + NADPH + 4-Androsten-16alpha-ol-3,17-dione ⇌ NADP + 16alpha-Hydroxydehydroepiandrosterone in the cytosol. 16alpha-Hydroxyandrost-4-ene-3,17-dione delta5-delat4-isomerase (EC 1.1.1.145), no gene assigned.
- H+ + NADH + Cortodoxone ⇌ NAD + 17alpha,21-Dihydroxypregnenolone in the cytosol. 11-Deoxycortisol delta5-delat4-isomerase (EC 1.1.1.145), no gene assigned.
- H+ + NADPH + Cortodoxone ⇌ NADP + 17alpha,21-Dihydroxypregnenolone in the cytosol. 11-Deoxycortisol delta5-delat4-isomerase (EC 1.1.1.145), no gene assigned.
- H+ + O2 + NADPH + 20alpha-Hydroxycholesterol → H2O + NADP + 17alpha,20alpha-Dihydroxycholesterol in the cytosol. 20alpha-Hydroxycholesterol,hydrogen-donor:oxygen oxidoreductase (17-alpha-hydroxylating) (EC 1.14.14.19), no gene assigned.
- Campesterol ⇌ Campest-4-en-3beta-ol in the cytosol. Delta5-3-ketosteroid isomerase (EC 5.3.3.1), no gene assigned.